Tryptophan metabolism in Aquifex aeolicus (strain VF5)
Subsystem of Path2Models BMID000000141549, a genome-scale metabolic model of Aquifex aeolicus (strain VF5). It holds 4 reactions and 1 gene.
The model assigns no subsystems; reactions are grouped by the KEGG pathway of their KEGG reaction, so a group may be only a fragment of its pathway. Arrows are two-way because the pipeline did not curate directions.

1. 5-hydroxyindoleacetaldehyde:oxygen oxidoreductase (MNXR274_i), EC 1.2.3.1
   H(+) + (5-hydroxyindol-3-yl)acetate + hydrogen peroxide ⇌ (5-hydroxyindol-3-yl)acetaldehyde + H2O + dioxygen  (intracellular)
   Genes: aq_186

2. 5-Hydroxyindoleacetaldehyde:NAD+ oxidoreductase (MNXR275_i), EC 1.2.1.3
   2 H(+) + NADH(2-) + (5-hydroxyindol-3-yl)acetate ⇌ (5-hydroxyindol-3-yl)acetaldehyde + H2O + NAD(+)  (intracellular)
   Genes: aq_186

3. Indole-3-acetaldehyde:NAD+ oxidoreductase (MNXR654_i), EC 1.2.1.3
   H2O + indole-3-acetaldehyde + NAD(+) ⇌ 2 H(+) + NADH(2-) + indole-3-acetate  (intracellular)
   Genes: aq_186

4. R04293 (MNXR4558_i)
   H2O + quinolinate(2-) ⇌ cis,cis-2-amino-3-(3-oxoprop-1-enyl)but-2-enedioate  (intracellular)